Cardiolipin Biosynthesis CL(i-15:0/19:0/a-21:0/25:0) (SMP0328328)

Organism: Mus musculus
Category: Metabolite Pathway / Metabolic

Description:
Cardiolipin (CL) is an important component of the inner mitochondrial membrane where it constitutes about 20% of the total lipid composition. It is essential for the optimal function of numerous enzymes that are involved in mitochondrial energy metabolism (Wikipedia). Cardiolipin biosynthesis occurs mainly in the mitochondria, but there also exists an alternative synthesis route for CDP-diacylglycerol that takes place in the endoplasmic reticulum. This second route may supplement this pathway. All membrane-localized enzymes are coloured dark green in the image. First, dihydroxyacetone phosphate (or glycerone phosphate) from glycolysis is used by the cytosolic enzyme glycerol-3-phosphate dehydrogenase [NAD(+)] to synthesize sn-glycerol 3-phosphate. Second, the mitochondrial outer membrane enzyme glycerol-3-phosphate acyltransferase esterifies an acyl-group to the sn-1 position of sn-glycerol 3-phosphate to form 1-acyl-sn-glycerol 3-phosphate (lysophosphatidic acid or LPA). Third, the enzyme 1-acyl-sn-glycerol-3-phosphate acyltransferase converts LPA into phosphatidic acid (PA or 1,2-diacyl-sn-glycerol 3-phosphate) by esterifying an acyl-group to the sn-2 position of the glycerol backbone. PA is then transferred to the inner mitochondrial membrane to continue cardiolipin synthesis. Fourth, magnesium-dependent phosphatidate cytidylyltransferase catalyzes the conversion of PA into CDP-diacylglycerol. Fifth, CDP-diacylglycerol--glycerol-3-phosphate 3-phosphatidyltransferase synthesizes phosphatidylglycerophosphate (PGP). Sixth, phosphatidylglycerophosphatase and protein-tyrosine phosphatase dephosphorylates PGP to form phosphatidylglycerol (PG). Last, cardiolipin synthase catalyzes the synthesis of cardiolipin by transferring a phosphatidyl group from a second CDP-diacylglycerol to PG. It requires a divalent metal cation cofactor.

References:
PMID 3027100, PMID 3755721, PMID 3015943, PMID 1721057, PMID 16682971, PMID 16141072